Reactions with no subsystem in Fructilactobacillus lindneri DSM 20690 = JCM 11027 (part 2 of 2)
Subsystem of Lactobacillus lindneri DSM 20690 = JCM 11027 (Tjmoutinho/Lactobacillus), a genome-scale metabolic model of Fructilactobacillus lindneri DSM 20690 = JCM 11027. It holds 242 reactions and 175 genes.

120. 14-methyl-trans-hexa-dec-2-enoyl-ACP:NAD+ oxidoreductase (A-specific) (rxn05438_c), EC 1.3.1.0
   NADH + H+ + 14-methyl-trans-hexa-dec-2-enoyl-ACP -> NAD + 14-methyl-hexa-decanoyl-ACP  (cytosol)
   Genes: 1122148_._6_._peg_._1047

121. DNA replication (rxn13783_c)
   -> DNA replication  (cytosol)
   Genes: 1122148_._6_._peg_._1247 and 1122148_._6_._peg_._1440 and 1122148_._6_._peg_._1441 and 1122148_._6_._peg_._1444 and 1122148_._6_._peg_._1445 and 1122148_._6_._peg_._1447 and 1122148_._6_._peg_._388 and 1122148_._6_._peg_._393 and 1122148_._6_._peg_._394 and 1122148_._6_._peg_._402 and 1122148_._6_._peg_._412 and 1122148_._6_._peg_._416 and 1122148_._6_._peg_._417 and 1122148_._6_._peg_._459 and 1122148_._6_._peg_._472 and 1122148_._6_._peg_._523 and 1122148_._6_._peg_._743 and 1122148_._6_._peg_._750 and 1122148_._6_._peg_._866

122. ATP:guanidinoethyyl-methyl-phosphate phosphotransferase (rxn03046_c), EC 2.7.3.7
   ATP + Guanidinoethyl methyl phosphate <-> ADP + H+ + N'-Phosphoguanidinoethyl methyl phosphate  (cytosol)
   Genes: 1122148_._6_._peg_._224

123. O-Succinylbenzoyl-CoA 1,4-dihydroxy-2-naphthoate-lyase (rxn02898_c), EC 4.1.3.36
   Succinylbenzoyl-CoA -> CoA + 1-4-Dihydroxy-2-naphthoate  (cytosol)
   Genes: 1122148_._6_._peg_._1157

124. ATP:D-ribose-5-phosphate 1-phosphotransferase (rxn00771_c), EC 2.7.1.18
   ATP + H+ + ribose-5-phosphate <-> ADP + Ribose 1,5-bisphosphate  (cytosol)
   Genes: 1122148_._6_._peg_._643

125. isohexadecanoyl-phosphatidate cytidylyltransferase (rxn10225_c), EC 2.7.7.41
   CTP + 1,2-diisohexadecanoyl-sn-glycerol 3-phosphate <-> PPi + H+ + CDP-1,2-diisohexadecanoylglycerol  (cytosol)
   Genes: 1122148_._6_._peg_._340

126. isohexadecanoyl-CDPdiacylglycerol:sn-glycerol-3-phosphate 3-phosphatidyltransferase (rxn10264_c), EC 2.7.8.5
   Glycerol-3-phosphate + CDP-1,2-diisohexadecanoylglycerol <-> CMP + Diisohexadecanoylphosphatidylglycerophosphate  (cytosol)
   Genes: 1122148_._6_._peg_._601

127. rxn03463 (rxn03463_c), EC 2.4.99.8
   CMP-N-acetylneuraminate + GT1a <-> CMP + H+ + GQ1  (cytosol)
   Genes: 1122148_._6_._peg_._478

128. 2-oxoglutarate:[dihydrolipoyllysine-residue succinyltransferase]-lipoyllysine 2-oxidoreductase (decarboxylating, acceptor-succinylating) (rxn01243_c), EC 1.2.4.2
   2-Oxoglutarate + H+ + Lipoamide <-> CO2 + S-Succinyldihydrolipoamide  (cytosol)
   Genes: 1122148_._6_._peg_._294

129. ATP:nucleoside-phosphate phosphotransferase (rxn05814_c), EC 2.7.4.4
   ATP + Nucleoside phosphate <-> ADP + NDP  (cytosol)
   Genes: 1122148_._6_._peg_._475

130. CDP-diacylglycerol synthetase (n-C14:1) (rxn08308_c), EC 2.7.7.41
   CTP + 1,2-ditetradec-7-enoyl-sn-glycerol 3-phosphate <-> PPi + H+ + CDP-1,2-ditetradec-7-enoylglycerol  (cytosol)
   Genes: 1122148_._6_._peg_._340

131. Phosphatidylglycerol synthase (n-C14:1) (rxn09110_c), EC 2.7.8.5
   Glycerol-3-phosphate + CDP-1,2-ditetradec-7-enoylglycerol <-> CMP + Phosphatidylglycerophosphate ditetradec-7-enoyl  (cytosol)
   Genes: 1122148_._6_._peg_._601

132. NADH dehydrogenase (menaquinone-8 & 0 protons) (rxn08971_c), EC 1.6.5.3
   NADH + H+ + Menaquinone 8 -> NAD + Menaquinol 8  (cytosol)
   Genes: 1122148_._6_._peg_._666

133. quinone reductase (rxn08976_c), EC 1.6.5.2, 1.6.5.3
   NADH + H+ + 2-Demethylmenaquinone 8 -> NAD + 2-Demethylmenaquinol 8  (cytosol)
   Genes: 1122148_._6_._peg_._666

134. rxn03185 (rxn03185_c), EC 2.4.99.8
   CMP-N-acetylneuraminate + GD1a <-> CMP + H+ + GT1b  (cytosol)
   Genes: 1122148_._6_._peg_._478

135. rxn02687 (rxn02687_c), EC 1.1.1.379, 1.2.1.-
   NAD + (R)-Mandelate <-> NADH + H+ + Benzoylformate  (cytosol)
   Genes: 1122148_._6_._peg_._1203

136. ATP:sedoheptulose 1-phosphotransferase (rxn02703_c), EC 2.7.1.3
   ATP + Volemulose <-> ADP + Sedoheptulose 1-phosphate  (cytosol)
   Genes: 1122148_._6_._peg_._953

137. reduced-riboflavin:NAD+ oxidoreductase (rxn08521_c), EC 1.5.1.30, 1.5.1.41
   NADH + 2 H+ + Riboflavin <-> NAD + Reduced riboflavin  (cytosol)
   Genes: 1122148_._6_._peg_._481

138. NAD kinase (dTTP) (rxn10060_c), EC 2.7.1.23
   NAD + TTP <-> NADP + H+ + dTDP  (cytosol)
   Genes: 1122148_._6_._peg_._1352

139. methionyl aminopeptidase (rxn12638_c)
   H2O + gly-pro-L -> Glycine + L-Proline  (cytosol)
   Genes: 1122148_._6_._peg_._1032

140. isotetradecanoyl-phosphatidate cytidylyltransferase (rxn10222_c), EC 2.7.7.41
   CTP + 1,2-diisotetradecanoyl-sn-glycerol 3-phosphate <-> PPi + H+ + CDP-1,2-diisotetradecanoylglycerol  (cytosol)
   Genes: 1122148_._6_._peg_._340

141. isotetradecanoyl-CDPdiacylglycerol:sn-glycerol-3-phosphate 3-phosphatidyltransferase (rxn10261_c), EC 2.7.8.5
   Glycerol-3-phosphate + CDP-1,2-diisotetradecanoylglycerol <-> CMP + Diisotetradecanoylphosphatidylglycerophosphate  (cytosol)
   Genes: 1122148_._6_._peg_._601

142. lactate oxidation (rxn08792_c), EC 1.1.2.3
   L-Lactate + Ubiquinone-8 -> Pyruvate + Ubiquinol-8  (cytosol)
   Genes: 1122148_._6_._peg_._756 or 1122148_._6_._peg_._917

143. Biuret amidohydrolase (rxn03848_c), EC 3.5.1.84
   H2O + H+ + Biuret <-> CO2 + NH3 + Urea  (cytosol)
   Genes: 1122148_._6_._peg_._1315

144. 14-methyl-trans-pentadec-2-enoyl-ACP:NAD+ oxidoreductase (A-specific) (rxn05450_c), EC 1.3.1.0
   NADH + H+ + 14-methyl-trans-pentadec-2-enoyl-ACP -> NAD + 14-methyl-pentadecanoyl-ACP  (cytosol)
   Genes: 1122148_._6_._peg_._1047

145. Undecaprenyl-diphospho-N-acetylmuramoyl-(N-acetylglucosamine)- (rxn03406_c), EC 6.3.1.2
   ATP + NH3 + Undecaprenyl-diphospho-N-acetylmuramoyl-(N-acetylglucosamine)-L-alanyl-D-glutamyl-L-lysyl-D-alanyl-D-alanine -> ADP + Phosphate + H+ + Undecaprenyl-diphospho-N-acetylmuramoyl-(N-acetylglucosamine)-L-alanyl-D-glutaminyl-L-lysyl-D-alanyl-D-alanine  (cytosol)
   Genes: 1122148_._6_._peg_._785

146. 10-methyl-trans-undec-2-enoyl-ACP:NAD+ oxidoreductase (A-specific) (rxn05448_c), EC 1.3.1.0
   NADH + H+ + 10-methyl-trans-undec-2-enoyl-ACP -> NAD + 10-methyl-undecanoyl-ACP  (cytosol)
   Genes: 1122148_._6_._peg_._1047

147. 10-methyl-undecanoyl-ACP:malonyl-[acyl-carrier-protein] C-acyltransferase (decarboxylating) (rxn05425_c), EC 2.3.1.0
   Malonyl-acyl-carrierprotein- + 10-methyl-undecanoyl-ACP -> CO2 + ACP + 12-methyl-3-oxo-tridecanoyl-ACP  (cytosol)
   Genes: 1122148_._6_._peg_._1053 and 1122148_._6_._peg_._1057

148. 6-methyl-trans-hept-2-enoyl-ACP:NAD+ oxidoreductase (A-specific) (rxn05446_c), EC 1.3.1.0
   NADH + H+ + 6-methyl-trans-hept-2-enoyl-ACP -> NAD + 6-methyl-heptanoyl-ACP  (cytosol)
   Genes: 1122148_._6_._peg_._1047

149. 6-methyl-heptanoyl-ACP:malonyl-[acyl-carrier-protein] C-acyltransferase (decarboxylating) (rxn05417_c), EC 2.3.1.0
   Malonyl-acyl-carrierprotein- + 6-methyl-heptanoyl-ACP -> CO2 + ACP + 8-methyl-3-oxo-nonanoyl-ACP  (cytosol)
   Genes: 1122148_._6_._peg_._1053 and 1122148_._6_._peg_._1057

150. guanylate kinase (GMP:dATP) (rxn09562_c)
   H+ + dATP + GMP <-> GDP + dADP  (cytosol)
   Genes: 1122148_._6_._peg_._475

151. rxn03282 (rxn03282_c), EC 1.1.1.1
   NAD + 5beta-Cholestane-3alpha,7alpha,26-triol <-> NADH + H+ + 3alpha,7alpha-Dihydroxy-5beta-cholestan-26-al  (cytosol)
   Genes: 1122148_._6_._peg_._1150 or 1122148_._6_._peg_._963 or 1122148_._6_._peg_._964

152. RNA transcription (rxn13784_c)
   -> RNA transcription  (cytosol)
   Genes: 1122148_._6_._peg_._1438 and 1122148_._6_._peg_._1456 and 1122148_._6_._peg_._1457 and 1122148_._6_._peg_._345 and 1122148_._6_._peg_._384 and 1122148_._6_._peg_._460 and 1122148_._6_._peg_._880 and 1122148_._6_._peg_._913 and 1122148_._6_._peg_._914

153. 3-Phospho-D-erythronate hydro-lyase (rxn02936_c), EC 4.2.1.11
   3-Phospho-D-erythronate <-> H2O + Phosphoenol-4-deoxy-3-tetrulosonate  (cytosol)
   Genes: 1122148_._6_._peg_._235

154. farnesyl-diphosphate:farnesyl-diphosphate farnesyltransferase (4,4'-diapophytoene forming) (rxn11684_c), EC 2.5.1.96
   2 PPi + 2 H+ + Dehydrosqualene -> 2 Farnesyldiphosphate  (cytosol)
   Genes: 1122148_._6_._peg_._26

155. N-Methylhexanamide amidohydrolase (rxn02584_c), EC 3.5.1.39
   H2O + N-Methylhexanamide <-> Methanamine + Hexanoate  (cytosol)
   Genes: 1122148_._6_._peg_._600

156. CDP-diacylglycerol synthetase (n-C12:0) (rxn08306_c), EC 2.7.7.41
   CTP + 1,2-didodecanoyl-sn-glycerol 3-phosphate <-> PPi + H+ + CDP-1,2-didodecanoylglycerol  (cytosol)
   Genes: 1122148_._6_._peg_._340

157. Phosphatidylglycerol synthase (n-C12:0) (rxn09108_c), EC 2.7.8.5
   Glycerol-3-phosphate + CDP-1,2-didodecanoylglycerol <-> CMP + Phosphatidylglycerophosphate didodecanoyl  (cytosol)
   Genes: 1122148_._6_._peg_._601

158. alpha-D-Hexose 1-phosphate 1,6-phosphomutase (rxn02379_c), EC 5.4.2.2
   alpha-D-Hexose 1-phosphate <-> alpha-D-Hexose 6-phosphate  (cytosol)
   Genes: 1122148_._6_._peg_._297 or 1122148_._6_._peg_._298 or 1122148_._6_._peg_._308

159. Acetyl-CoA:maltose O-acetyltransferase (rxn01133_c), EC 2.3.1.79
   Acetyl-CoA + Maltose -> CoA + Acetyl-maltose  (cytosol)
   Genes: 1122148_._6_._peg_._1037

160. aminopeptidase (rxn12643_c), EC 3.4.13.18
   H2O + Ala-Leu -> L-Alanine + L-Leucine  (cytosol)
   Genes: 1122148_._6_._peg_._1032

161. Secondary_alcohol:NAD+ oxidoreductase (rxn05872_c), EC 1.1.1.1
   NAD + Secondary alcohol <-> NADH + H+ + Ketone  (cytosol)
   Genes: 1122148_._6_._peg_._1150 or 1122148_._6_._peg_._963 or 1122148_._6_._peg_._964

162. Protein biosynthesis (rxn13782_c)
   -> Protein biosynthesis  (cytosol)
   Genes: (1122148_._6_._peg_._283 or 1122148_._6_._peg_._314) and (1122148_._6_._peg_._664 or 1122148_._6_._peg_._893) and 1122148_._6_._peg_._1135 and 1122148_._6_._peg_._1249 and 1122148_._6_._peg_._1331 and 1122148_._6_._peg_._1439 and 1122148_._6_._peg_._1446 and 1122148_._6_._peg_._1448 and 1122148_._6_._peg_._1450 and 1122148_._6_._peg_._184 and 1122148_._6_._peg_._334 and 1122148_._6_._peg_._369 and 1122148_._6_._peg_._374 and 1122148_._6_._peg_._381 and 1122148_._6_._peg_._382 and 1122148_._6_._peg_._451 and 1122148_._6_._peg_._455 and 1122148_._6_._peg_._466 and 1122148_._6_._peg_._471 and 1122148_._6_._peg_._485 and 1122148_._6_._peg_._487 and 1122148_._6_._peg_._496 and 1122148_._6_._peg_._500 and 1122148_._6_._peg_._501 and 1122148_._6_._peg_._509 and 1122148_._6_._peg_._519 and 1122148_._6_._peg_._520 and 1122148_._6_._peg_._522 and 1122148_._6_._peg_._543 and 1122148_._6_._peg_._589 and 1122148_._6_._peg_._611 and 1122148_._6_._peg_._616 and 1122148_._6_._peg_._682 and 1122148_._6_._peg_._761 and 1122148_._6_._peg_._762 and 1122148_._6_._peg_._771 and 1122148_._6_._peg_._772 and 1122148_._6_._peg_._791 and 1122148_._6_._peg_._797 and 1122148_._6_._peg_._813 and 1122148_._6_._peg_._828 and 1122148_._6_._peg_._833 and 1122148_._6_._peg_._861 and 1122148_._6_._peg_._862 and 1122148_._6_._peg_._863 and 1122148_._6_._peg_._873 and 1122148_._6_._peg_._874 and 1122148_._6_._peg_._879 and 1122148_._6_._peg_._881 and 1122148_._6_._peg_._882 and 1122148_._6_._peg_._883 and 1122148_._6_._peg_._887 and 1122148_._6_._peg_._888 and 1122148_._6_._peg_._889 and 1122148_._6_._peg_._890 and 1122148_._6_._peg_._891 and 1122148_._6_._peg_._892 and 1122148_._6_._peg_._894 and 1122148_._6_._peg_._895 and 1122148_._6_._peg_._896 and 1122148_._6_._peg_._897 and 1122148_._6_._peg_._898 and 1122148_._6_._peg_._899 and 1122148_._6_._peg_._900 and 1122148_._6_._peg_._901 and 1122148_._6_._peg_._902 and 1122148_._6_._peg_._903 and 1122148_._6_._peg_._904 and 1122148_._6_._peg_._905 and 1122148_._6_._peg_._906 and 1122148_._6_._peg_._907 and 1122148_._6_._peg_._909 and 1122148_._6_._peg_._910 and 1122148_._6_._peg_._936

163. CDP-diacylglycerol synthetase (n-C16:1) (rxn08310_c), EC 2.7.7.41
   CTP + 1,2-dihexadec-9-enoyl-sn-glycerol 3-phosphate <-> PPi + H+ + CDP-1,2-dihexadec-9-enoylglycerol  (cytosol)
   Genes: 1122148_._6_._peg_._340

164. Phosphatidylglycerol synthase (n-C16:1) (rxn09112_c), EC 2.7.8.5
   Glycerol-3-phosphate + CDP-1,2-dihexadec-9-enoylglycerol <-> CMP + Phosphatidylglycerophosphate dihexadec-9-enoyl  (cytosol)
   Genes: 1122148_._6_._peg_._601

165. anteisopentadecanoyl-phosphatidate cytidylyltransferase (rxn10224_c), EC 2.7.7.41
   CTP + 1,2-dianteisopentadecanoyl-sn-glycerol 3-phosphate <-> PPi + H+ + CDP-1,2-dianteisopentadecanoylglycerol  (cytosol)
   Genes: 1122148_._6_._peg_._340

166. anteisopentadecanoyl-CDPdiacylglycerol:sn-glycerol-3-phosphate 3-phosphatidyltransferase (rxn10263_c), EC 2.7.8.5
   Glycerol-3-phosphate + CDP-1,2-dianteisopentadecanoylglycerol <-> CMP + Dianteisopentadecanoylphosphatidylglycerophosphate  (cytosol)
   Genes: 1122148_._6_._peg_._601

167. UDPglucosamine 4-epimerase (rxn02737_c), EC 5.1.3.16
   UDP-glucosamine <-> UDP-galactosamine  (cytosol)
   Genes: 1122148_._6_._peg_._1085

168. citrate oxaloacetate-lyase (forming acetate from the pro-S carboxymethyl group of citrate) (rxn00265_c), EC 4.1.3.6
   Citrate <-> Acetate + Oxaloacetate  (cytosol)
   Genes: 1122148_._6_._peg_._1427 or 1122148_._6_._peg_._1426 or 1122148_._6_._peg_._1428

169. ATP:erythritol 4-phosphotransferase (rxn01754_c), EC 2.7.1.27
   ATP + Phycite <-> ADP + D-Erythritol 4-phosphate  (cytosol)
   Genes: 1122148_._6_._peg_._181 or 1122148_._6_._peg_._448

170. 3-Oxooctodecanoyl-ACP:malonyl-[acyl-carrier-protein] C-acyltransferase (decarboxylating) (rxn05460_c), EC 2.3.1.0
   hexadecanoyl-acp + Malonyl-acyl-carrierprotein- -> CO2 + ACP + 3-Oxooctodecanoyl-ACP  (cytosol)
   Genes: 1122148_._6_._peg_._1053 and 1122148_._6_._peg_._1057

171. rxn04132 (rxn04132_c)
   H2O + 5-Hydroxyisourate -> CO2 + H+ + (R)-Allantoin  (cytosol)

172. L-Lactate dehydrogenase (menaquinone) (rxn08793_c), EC 1.1.2.3
   L-Lactate + Menaquinone 8 -> Pyruvate + Menaquinol 8  (cytosol)
   Genes: 1122148_._6_._peg_._756 or 1122148_._6_._peg_._917

173. trehalose 6-phosphate:phosphate b-D-glucosyltransferase (rxn04020_c), EC 2.4.1.216
   Phosphate + Trehalose 6-phosphate <-> D-glucose-6-phosphate + beta-D-Glucose 1-phosphate  (cytosol)
   Genes: 1122148_._6_._peg_._296

174. D-glucose-6-phosphate aldose-ketose-isomerase (rxn00558_c), EC 5.3.1.9
   D-glucose-6-phosphate <-> D-fructose-6-phosphate  (cytosol)
   Genes: 1122148_._6_._peg_._672

175. ITP:D-fructose-6-phosphate 1-phosphotransferase (rxn00557_c), EC 2.7.1.11
   ITP + D-fructose-6-phosphate <-> H+ + IDP + D-fructose-1,6-bisphosphate  (cytosol)
   Genes: 1122148_._6_._peg_._322 or 1122148_._6_._peg_._937

176. UTP:D-fructose-6-phosphate 1-phosphotransferase (rxn00556_c), EC 2.7.1.11
   UTP + D-fructose-6-phosphate <-> UDP + H+ + D-fructose-1,6-bisphosphate  (cytosol)
   Genes: 1122148_._6_._peg_._322 or 1122148_._6_._peg_._937

177. ADP:D-fructose-6-phosphate 1-phosphotransferase (rxn04043_c), EC 2.7.1.146
   ADP + D-fructose-6-phosphate <-> AMP + 2 H+ + D-fructose-1,6-bisphosphate  (cytosol)
   Genes: 1122148_._6_._peg_._164

178. CTP:D-fructose-6-phosphate 1-phosphotransferase (rxn00554_c), EC 2.7.1.11
   CTP + D-fructose-6-phosphate <-> H+ + CDP + D-fructose-1,6-bisphosphate  (cytosol)
   Genes: 1122148_._6_._peg_._322 or 1122148_._6_._peg_._937

179. ATP:D-fructose 6-phosphotransferase (rxn00547_c), EC 2.7.1.1, 2.7.1.4
   ATP + D-Fructose <-> ADP + H+ + D-fructose-6-phosphate  (cytosol)
   Genes: 1122148_._6_._peg_._673

180. D-mannose-6-phosphate aldose-ketose-isomerase (rxn00559_c), EC 5.3.1.8
   D-mannose-6-phosphate <-> D-fructose-6-phosphate  (cytosol)
   Genes: 1122148_._6_._peg_._1416

181. ATP:protein-L-histidine N(pi)-phosphotransferase (rxn06197_c), EC 2.7.13.1
   ATP + Protein histidine <-> ADP + H+ + Protein N-pros-phosphohistidine  (cytosol)
   Genes: 1122148_._6_._peg_._567

182. CDP-diacylglycerol synthetase (n-C18:1) (rxn08312_c), EC 2.7.7.41
   CTP + 1,2-dioctadec-11-enoyl-sn-glycerol 3-phosphate <-> PPi + H+ + CDP-1,2-dioctadec-11-enoylglycerol  (cytosol)
   Genes: 1122148_._6_._peg_._340

183. Phosphatidylglycerol synthase (n-C18:1) (rxn09114_c), EC 2.7.8.5
   Glycerol-3-phosphate + CDP-1,2-dioctadec-11-enoylglycerol <-> CMP + Phosphatidylglycerophosphate dioctadec-11-enoyl  (cytosol)
   Genes: 1122148_._6_._peg_._601

184. rxn06750 (rxn06750_c), EC 2.4.99.8
   CMP-N-acetylneuraminate + GM2 <-> CMP + H+ + GD2  (cytosol)
   Genes: 1122148_._6_._peg_._478

185. CDP-diacylglycerol synthetase (n-C16:0) (rxn08309_c), EC 2.7.7.41
   CTP + 1,2-dihexadecanoyl-sn-glycerol 3-phosphate <-> PPi + H+ + CDP-1,2-dihexadecanoylglycerol  (cytosol)
   Genes: 1122148_._6_._peg_._340

186. Phosphatidylglycerol synthase (n-C16:0) (rxn09111_c), EC 2.7.8.5
   Glycerol-3-phosphate + CDP-1,2-dihexadecanoylglycerol <-> CMP + Phosphatidylglycerophosphate dihexadecanoyl  (cytosol)
   Genes: 1122148_._6_._peg_._601

187. PPTT (rxn03892_c), EC 2.5.1.-, 2.5.1.33
   Isopentenyldiphosphate + pendp -> PPi + H+ + all-trans-Hexaprenyl diphosphate  (cytosol)
   Genes: 1122148_._6_._peg_._671

188. trans-hexaprenyltranstransferase (rxn03891_c), EC 2.5.1.-, 2.5.1.30
   Isopentenyldiphosphate + all-trans-Hexaprenyl diphosphate -> PPi + H+ + all-trans-Heptaprenyl diphosphate  (cytosol)
   Genes: 1122148_._6_._peg_._671

189. rxn12008 (rxn12008_c), EC 2.5.1.-
   Isopentenyldiphosphate + all-trans-Heptaprenyl diphosphate -> PPi + H+ + Farnesylfarnesylgeraniol  (cytosol)

190. 4-methyl-trans-pent-2-enoyl-ACP:NAD+ oxidoreductase (A-specific) (rxn05445_c), EC 1.3.1.0
   NADH + H+ + 4-methyl-trans-pent-2-enoyl-ACP -> NAD + 4-methyl-pentanoyl-ACP  (cytosol)
   Genes: 1122148_._6_._peg_._1047

191. 4-methyl-pentanoyl-ACP:malonyl-[acyl-carrier-protein] C-acyltransferase (decarboxylating) (rxn05413_c), EC 2.3.1.0
   Malonyl-acyl-carrierprotein- + 4-methyl-pentanoyl-ACP -> CO2 + ACP + 6-methyl-3-oxo-heptanoyl-ACP  (cytosol)
   Genes: 1122148_._6_._peg_._1053 and 1122148_._6_._peg_._1057

192. 2-oxo-acid carboxy-lyase (aldehyde-forming) (rxn05882_c), EC 4.1.1.1
   H+ + 2-Oxo acid <-> CO2 + RCHO  (cytosol)
   Genes: 1122148_._6_._peg_._1209

193. 12-methyl-trans-tridec-2-enoyl-ACP:NAD+ oxidoreductase (A-specific) (rxn05449_c), EC 1.3.1.0
   NADH + H+ + 12-methyl-trans-tridec-2-enoyl-ACP -> NAD + 12-methyl-tridecanoyl-ACP  (cytosol)
   Genes: 1122148_._6_._peg_._1047

194. 12-methyl-tridecanoyl-ACP:malonyl-[acyl-carrier-protein] C-acyltransferase (decarboxylating) (rxn05429_c), EC 2.3.1.0
   Malonyl-acyl-carrierprotein- + 12-methyl-tridecanoyl-ACP -> CO2 + ACP + 14-methyl-3-oxo-pentadecanoyl-ACP  (cytosol)
   Genes: 1122148_._6_._peg_._1053 and 1122148_._6_._peg_._1057

195. [Protein]-L-serine epimerase (rxn06870_c), EC 5.1.1.16
   Protein serine <-> [Protein]-D-serine  (cytosol)
   Genes: 1122148_._6_._peg_._581

196. CMP-N-acetylneuraminate:alpha-N-acetylneuraminyl-2,3-beta-D-galactoside alpha-2,8-N-acetylneuraminyltransferase (rxn06728_c), EC 2.4.99.8
   CMP-N-acetylneuraminate + alpha-N-Acetylneuraminyl-2,3-beta-D-galactosyl-R <-> CMP + H+ + alpha-N-Acetylneuraminyl-2,8-alpha-N-acetylneuraminyl-2,3-beta-D- galactosyl-R  (cytosol)
   Genes: 1122148_._6_._peg_._478

197. Lysolecithin 2,3-acylmutase (rxn02391_c), EC 5.4.1.1
   3-Lysolecithin <-> 2-Lysolecithin  (cytosol)
   Genes: 1122148_._6_._peg_._692

198. isopentadecanoyl-phosphatidate cytidylyltransferase (rxn10223_c), EC 2.7.7.41
   CTP + 1,2-diisopentadecanoyl-sn-glycerol 3-phosphate <-> PPi + H+ + CDP-1,2-diisopentadecanoylglycerol  (cytosol)
   Genes: 1122148_._6_._peg_._340

199. isopentadecanoyl-CDPdiacylglycerol:sn-glycerol-3-phosphate 3-phosphatidyltransferase (rxn10262_c), EC 2.7.8.5
   Glycerol-3-phosphate + CDP-1,2-diisopentadecanoylglycerol <-> CMP + Diisopentadecanoylphosphatidylglycerophosphate  (cytosol)
   Genes: 1122148_._6_._peg_._601

200. 3-Hydroxy-2-methylpropanoate:NAD+ oxidoreductase (rxn01480_c), EC 1.1.1.31
   NAD + 3-Hydroxyisobutyrate <-> NADH + H+ + 3-Oxo-2-methylpropanoate  (cytosol)
   Genes: 1122148_._6_._peg_._649

201. 8-methyl-trans-non-2-enoyl-ACP:NAD+ oxidoreductase (A-specific) (rxn05447_c), EC 1.3.1.0
   NADH + H+ + 8-methyl-trans-non-2-enoyl-ACP -> NAD + 8-methyl-nonanoyl-ACP  (cytosol)
   Genes: 1122148_._6_._peg_._1047

202. 8-methyl-nonanoyl-ACP:malonyl-[acyl-carrier-protein] C-acyltransferase (decarboxylating) (rxn05421_c), EC 2.3.1.0
   Malonyl-acyl-carrierprotein- + 8-methyl-nonanoyl-ACP -> CO2 + ACP + 10-methyl-3-oxo-undecanoyl-ACP  (cytosol)
   Genes: 1122148_._6_._peg_._1053 and 1122148_._6_._peg_._1057

203. Undecaprenyl-diphospho-N-acetylmuramoyl-(N-acetylglucosamine)- (rxn03409_c), EC 6.3.1.2
   ATP + NH3 + Undecaprenyl-diphospho-N-acetylmuramoyl--N-acetylglucosamine-L-ala-D-glu-meso-2-6-diaminopimeloyl-D-ala-D-ala -> ADP + Phosphate + H+ + Undecaprenyl-diphospho-N-acetylmuramoyl-(N-acetylglucosamine)-L-alanyl-D-glutaminyl-meso-2,6-diaminopimeloyl-D-alanyl-D-alanine  (cytosol)
   Genes: 1122148_._6_._peg_._785

204. adenylate kinase (Inorganic triphosphate) (rxn10052_c)
   AMP + Triphosphate <-> ADP + PPi  (cytosol)
   Genes: 1122148_._6_._peg_._885

205. rxn04133 (rxn04133_c)
   H2O + 5-Hydroxyisourate -> CO2 + H+ + Allantoin  (cytosol)

206. hydrogen peroxide reductase (thioredoxin) (rxn09296_c), EC 1.11.1.-
   H2O2 + trdrd -> 2 H2O + trdox  (cytosol)
   Genes: Thioredoxin or Thioredoxin

207. trans-Octodec-2-enoyl-ACP:NAD+ oxidoreductase (A-specific) (rxn05464_c), EC 1.3.1.0
   NADH + H+ + trans-Octodec-2-enoyl-ACP -> NAD + Octodecanoyl-ACP  (cytosol)
   Genes: 1122148_._6_._peg_._1047

208. rxn06759 (rxn06759_c), EC 2.4.99.8
   CMP-N-acetylneuraminate + GM1 <-> CMP + H+ + GD1b  (cytosol)
   Genes: 1122148_._6_._peg_._478

209. CDP-diacylglycerol synthetase (n-C14:0) (rxn08307_c), EC 2.7.7.41
   CTP + 1,2-ditetradecanoyl-sn-glycerol 3-phosphate <-> PPi + H+ + CDP-1,2-ditetradecanoylglycerol  (cytosol)
   Genes: 1122148_._6_._peg_._340

210. Phosphatidylglycerol synthase (n-C14:0) (rxn09109_c), EC 2.7.8.5
   Glycerol-3-phosphate + CDP-1,2-ditetradecanoylglycerol <-> CMP + Phosphatidylglycerophosphate ditetradecanoyl  (cytosol)
   Genes: 1122148_._6_._peg_._601

211. 2-dehydropantoate formaldehyde-lyase (3-methyl-2-oxobutanoate-forming) (rxn00905_c), EC 2.1.2.11, 4.1.2.12
   2-Dehydropantoate <-> Formaldehyde + 3-Methyl-2-oxobutanoate  (cytosol)
   Genes: 1122148_._6_._peg_._923

212. formaldehyde:NAD+ oxidoreductase (mycothiol-formylating) (rxn03618_c), EC 1.2.1.-, 1.2.1.66
   NAD + Formaldehyde + Mycothiol <-> NADH + H+ + S-Formylmycothiol  (cytosol)
   Genes: 1122148_._6_._peg_._1203

213. Adenosine 3',5'-bisphosphate 3'-phosphohydrolase (rxn00137_c), EC 3.1.3.7
   H2O + Adenosine 3-5-bisphosphate -> Phosphate + AMP  (cytosol)

214. precorrin-5 C1-methyltransferase (rxn04049_c), EC 2.1.1.-
   S-Adenosyl-homocysteine + H+ + Acetaldehyde + Cobalt-precorrin 6 -> H2O + S-Adenosyl-L-methionine + Cobalt-precorrin 5  (cytosol)

215. 2-octaprenylphenol hydroxylase (rxn12225_c)
   O2 + 2 2-Octaprenylphenol -> 2 2-Octaprenyl-6-hydroxyphenol  (cytosol)

216. 2-octaprenyl-6-methoxyphenol hydroxylase (rxn12224_c)
   O2 + 2-Octaprenyl-6-methoxyphenol -> H2O + 2-Octaprenyl-6-methoxy-1,4-benzoquinone  (cytosol)

217. cob(II)yrinic acid a,c-diamide reductase (rxn10482_c)
   NAD + H+ + 2 Cob(I)yrinate diamide -> NADH + 2 Cob(II)yrinate diamide  (cytosol)

218. precorrin-6Y C5,15-methyltransferase (decarboxylating) (rxn04051_c), EC 2.1.1.132
   CO2 + 2 S-Adenosyl-homocysteine + H+ + Cobalt-precorrin 8 -> 2 S-Adenosyl-L-methionine + Cobalt-precorrin 6B  (cytosol)

219. TECA4S (rxn10197_c)
   H2O + 30 UDP-glucose + 30 UDP-N-acetyl-D-galactosamine -> 30 UDP + 30 H+ + 30 UMP + tcam  (cytosol)

220. Cobalt-precorrin-2 C(20)-methyltransferase (rxn04046_c), EC 2.1.1.151
   S-Adenosyl-homocysteine + Cobalt-precorrin 3 -> S-Adenosyl-L-methionine + 2 H+ + Cobalt-precorrin 2  (cytosol)

221. Lysophospholipase L1 (2-acylglycerophosphotidate, n-C18:0) (periplasm) (rxn08801_c), EC 3.1.1.5
   H+ + Glycerol-3-phosphate + ocdca -> H2O + 1-octadecanoyl-sn-glycerol 3-phosphate  (cytosol)

222. Phospholipase A2 (phosphatidate, n-C18:0) (periplasm) (rxn09149_c), EC 3.1.1.4
   2 H+ + ocdca + 1-octadecanoyl-sn-glycerol 3-phosphate -> H2O + 1,2-dioctadecanoyl-sn-glycerol 3-phosphate  (cytosol)

223. CDP-diacylglycerol synthetase (n-C18:0) (rxn08311_c), EC 2.7.7.41
   CTP + 1,2-dioctadecanoyl-sn-glycerol 3-phosphate <-> PPi + H+ + CDP-1,2-dioctadecanoylglycerol  (cytosol)
   Genes: 1122148_._6_._peg_._340

224. Phosphatidylglycerol synthase (n-C18:0) (rxn09113_c), EC 2.7.8.5
   Glycerol-3-phosphate + CDP-1,2-dioctadecanoylglycerol <-> CMP + Phosphatidylglycerophosphate dioctadecanoyl  (cytosol)
   Genes: 1122148_._6_._peg_._601

225. phosphatidylglycerol phosphate phosphatase (n-C18:0) (rxn09106_c), EC 3.1.3.27
   H2O + Phosphatidylglycerophosphate dioctadecanoyl -> Phosphate + H+ + Phosphatidylglycerol dioctadecanoyl  (cytosol)

226. stearoyl-cardiolipin synthase (rxn10336_c)
   2 Phosphatidylglycerol dioctadecanoyl -> Glycerol + Stearoylcardiolipin (B. subtilis)  (cytosol)

227. Phosphatidylserine syntase (n-C18:0) (rxn09210_c), EC 2.7.8.8
   L-Serine + CDP-1,2-dioctadecanoylglycerol -> CMP + 2 H+ + phosphatidylserine dioctadecanoyl  (cytosol)

228. Phosphatidylserine decarboxylase (n-C18:0) (rxn09202_c), EC 4.1.1.65
   2 H+ + phosphatidylserine dioctadecanoyl -> CO2 + phosphatidylethanolamine dioctadecanoyl  (cytosol)

229. Phosphatidate phosphatase (n-C18:0) (rxn09067_c), EC 3.1.3.4
   H2O + 1,2-dioctadecanoyl-sn-glycerol 3-phosphate -> Phosphate + H+ + 1,2-Diacyl-sn-glycerol dioctadecanoyl  (cytosol)

230. stearoyl-UDP-glucosyltransferase (monoglucosyl) (rxn10282_c)
   UDP-glucose + 1,2-Diacyl-sn-glycerol dioctadecanoyl -> UDP + Monoglucosyl-1,2 distearoylglycerol  (cytosol)

231. stearoyl-UDP-glucosyltransferase (diglucosyl) (rxn10273_c)
   UDP-glucose + Monoglucosyl-1,2 distearoylglycerol -> UDP + Diglucosyl-1,2 distearoylglycerol  (cytosol)

232. stearoyl-lipoteichoic acid synthesis (n=24), linked, unsubstituted (rxn10291_c), EC 2.7.8.12
   24 CDPglycerol + Diglucosyl-1,2 distearoylglycerol -> 24 CMP + 24 H+ + Stearoyllipoteichoic acid (n=24), linked, unsubstituted  (cytosol)

233. stearoyl-lipoteichoic acid synthesis (n=24), unlinked, D-alanine substituted (rxn10318_c)
   24 ATP + 24 D-Alanine + Stearoyllipoteichoic acid (n=24), linked, unsubstituted -> 24 PPi + 24 AMP + 48 H+ + Stearoyllipoteichoic acid (n=24), linked, D-alanine substituted  (cytosol)

234. stearoyl-lipoteichoic acid synthesis (n=24), linked, N-acetylglucosamine substituted (rxn10309_c), EC 2.7.8.-
   24 UDP-N-acetylglucosamine + Stearoyllipoteichoic acid (n=24), linked, unsubstituted -> 24 UDP + Stearoyllipoteichoic acid (n=24), linked, N-acetyl-D-glucosamine  (cytosol)

235. stearoyl-lipoteichoic acid synthesis (n=24), linked, glucose substituted (rxn10300_c), EC 2.4.1.52
   24 UDP-glucose + Stearoyllipoteichoic acid (n=24), linked, unsubstituted -> 24 UDP + Stearoyllipoteichoic acid (n=24), linked, glucose substituted  (cytosol)

236. Maltodextrin glucosidase (dextrin) (rxn09989_c)
   5 H2O + Dextrin -> 6 D-Glucose  (cytosol)

237. D-glucose aldose-ketose-isomerase (rxn00223_c), EC 5.3.1.5
   D-Glucose <-> D-Fructose  (cytosol)
   Genes: 1122148_._6_._peg_._672

238. CDP-glycerol:poly(glycerophosphate) glycerophosphotransferase (rxn10192_c), EC 2.7.8.12
   45 CDPglycerol + N-Acetyl-beta-D-mannosaminyl-1,4-N-acetyl-D- glucosaminyldiphosphoundecaprenol -> 45 CMP + 45 H+ + Prenol-45n teichoic acid  (cytosol)

239. D-alanine-poly(phosphoribitol) ligase (rxn10191_c), EC 6.1.1.13
   45 ATP + 45 D-Alanine + Prenol-45n teichoic acid -> 45 PPi + 45 AMP + 90 H+ + Prenol-45n teichoic acid-alanine substituted  (cytosol)

240. Poly(glycerol-phosphate) alpha-glucosyltransferase (rxn10193_c), EC 2.4.1.52
   45 UDP-glucose + Prenol-45n teichoic acid -> 45 UDP + Prenol-45n teichoic acid-glucose substituted  (cytosol)

241. biotin-carboxyl-carrier-protein:carbon-dioxide ligase (ADP-forming) (rxn06672_c), EC 6.3.4.14
   ATP + H2CO3 + Holo-[carboxylase] <-> ADP + Phosphate + H+ + Carboxybiotin-carboxyl-carrier protein  (cytosol)
   Genes: 1122148_._6_._peg_._1050

242. Acetyl-CoA:carbon-dioxide ligase (ADP-forming) (rxn06673_c), EC 6.4.1.2
   Acetyl-CoA + Carboxybiotin-carboxyl-carrier protein -> Malonyl-CoA + Holo-[carboxylase]  (cytosol)
   Genes: 1122148_._6_._peg_._1048 and 1122148_._6_._peg_._1049